TCA Cycle in Methylococcus capsulatus str. Bath
Subsystem of Methylococcus_capsulatus_str._Bath_SEED_model (yw595/SEED), a genome-scale metabolic model of Methylococcus capsulatus str. Bath. It holds 13 reactions and 16 genes.

- NAD + L-Malate <-> NADH + Oxaloacetate + H+ in the cytosol. (S)-malate:NAD+ oxidoreductase (EC 1.1.1.299, 1.1.1.37), encoded by peg.1225.
- H2O + Acetyl-CoA + Oxaloacetate -> CoA + H+ + Citrate in the cytosol. Citrate oxaloacetate-lyase ((pro-3S)-CH2COO- -> acetyl-CoA) (EC 2.3.3.3), encoded by peg.1634.
- Citrate <-> Isocitrate in the cytosol. citrate hydro-lyase (EC 4.2.1.3), encoded by peg.2422.
- Isocitrate <-> H2O + cis-Aconitate in the cytosol. isocitrate hydro-lyase (EC 4.2.1.3), encoded by peg.2422.
- Citrate <-> H2O + cis-Aconitate in the cytosol. citrate hydro-lyase (EC 4.2.1.3), encoded by peg.2422.
- NAD + Isocitrate -> NADH + CO2 + 2-Oxoglutarate in the cytosol. Isocitrate:NAD+ oxidoreductase (decarboxylating) (EC 1.1.1.41), encoded by peg.2918.
- 2-Oxoglutarate + TPP + H+ -> CO2 + 3-Carboxy-1-hydroxypropyl-ThPP in the cytosol. 2-Oxoglutarate:Thiamin diphosphate 2-oxidoreductase(decarboxylating (EC 1.2.4.2), encoded by peg.1837.
- Lipoamide + 3-Carboxy-1-hydroxypropyl-ThPP <-> TPP + S-Succinyldihydrolipoamide in the cytosol. 3-Carboxy-1-hydroxypropyl-ThPP:lipoamde (EC 1.2.4.2), encoded by peg.1837.
- Succinyl-CoA + Dihydrolipoamide <-> CoA + S-Succinyldihydrolipoamide in the cytosol. succinyl-CoA:enzyme N6-(dihydrolipoyl)lysine S-succinyltransferase (EC 2.3.1.61), encoded by peg.1838.
- L-Malate <-> H2O + Fumarate in the cytosol. (S)-Malate hydro-lyase (EC 4.2.1.2), encoded by peg.1045.
- FAD + Succinate <-> Fumarate + FADH2 in the cytosol. Succinate:(acceptor) oxidoreductase (EC 1.3.99.1), encoded by (peg.1044 and peg.1050 and peg.1051 and peg.1052) or (peg.1050 and peg.1051 and peg.1052).
- ATP + CoA + Succinate <-> ADP + Phosphate + Succinyl-CoA in the cytosol. Succinate:CoA ligase (ADP-forming) (EC 6.2.1.5), encoded by (peg.1420 and peg.1421) or (peg.1868 and peg.1869).
- NAD + Dihydrolipoamide <-> NADH + H+ + Lipoamide in the cytosol. Dihydrolipoamide:NAD+ oxidoreductase (EC 1.8.1.4), encoded by peg.2043.